EMBL GEMs Lactobacillus gasseri ATCC 33323 JCM 1131: Inorganic Ion Transport and Metabolism
Organism: Lactobacillus gasseri ATCC 33323 JCM 1131
16 reactions and 7 genes.
The model file names no subsystems; reactions are grouped by the subsystem or pathway that their identifiers have in BiGG, VMH, KEGG or MetaCyc, so a group may be only a fragment of its pathway.

1. Cadmium (+2) transport in via permease (no H+)
   Cadmium [periplasm] => Cadmium [cytosol]

2. Chloride transport out via proton antiport (2:1) (periplasm)
   H+ [cytosol] + 2 Chloride [periplasm] => 2 Chloride [cytosol] + H+ [periplasm]
   Genes: LGAS_RS09305 [WP_025012185_1]

3. Potassium transport in via proton symport (periplasm)
   H+ [periplasm] + Potassium [periplasm] => H+ [cytosol] + Potassium [cytosol]
   Genes: LGAS_RS00750 [WP_011678740_1]

4. Magnesium (Mg+2) transport in/out via proton antiport (periplasm)
   2 H+ [cytosol] + Magnesium [periplasm] <=> Magnesium [cytosol] + 2 H+ [periplasm]

5. Magnesium (Mg+2) ABC transporter (ubtake, periplasm), EC 3.6.3.2
   ATP [cytosol] + H2O [cytosol] + Magnesium [periplasm] => ADP [cytosol] + H+ [cytosol] + Magnesium [cytosol] + Phosphate [cytosol]
   Genes: LGAS_RS07515 [WP_003646842_1] or LGAS_RS00085 [WP_011678716_1] or mgtA [WP_025012214_1]

6. Ammonia reversible transport (periplasm)
   Ammonium [periplasm] <=> Ammonium [cytosol]
   Genes: none (spontaneous)

7. Phosphate reversible transport via symport (periplasm)
   H+ [periplasm] + Phosphate [periplasm] <=> H+ [cytosol] + Phosphate [cytosol]

8. Salmochelin S4 Fe III transport via ABC system periplasm
   ATP [cytosol] + H2O [cytosol] + Salmochelin-S4-Fe-III [periplasm] => ADP [cytosol] + H+ [cytosol] + Phosphate [cytosol] + Salmochelin-S4-Fe-III [cytosol]

9. Salmochelin S4 Fe III reduction Fe III unloading
   Reduced FMN + 2 Salmochelin-S4-Fe-III => 2 Fe2+ + FMN + 2 H+ + 2 Salmochelin-S4  (cytosol)

10. Salmochelin S4 transport secretion periplasm
   H+ [periplasm] + Salmochelin-S4 [periplasm] => H+ [cytosol] + Salmochelin-S4 [extracellular space]

11. Cobalt (Co+2) ABC transporter (periplasm)
   ATP [cytosol] + Co2+ [cytosol] + H2O [cytosol] => ADP [cytosol] + H+ [cytosol] + Phosphate [cytosol] + Co2+ [periplasm]
   Genes: LGAS_RS08980 [WP_003657400_1]

12. Cobalt transport in via permease (no H+)
   Co2+ [periplasm] => Co2+ [cytosol]

13. Copper (Cu+2) ABC transporter (periplasm), EC 3.6.3.4
   ATP [cytosol] + Cu2+ [cytosol] + H2O [cytosol] => ADP [cytosol] + H+ [cytosol] + Phosphate [cytosol] + Cu2+ [periplasm]
   Genes: LGAS_RS09235 [WP_003653230_1]

14. Copper transport in via permease (no H+)
   Cu2+ [periplasm] => Cu2+ [cytosol]

15. Nickle (Ni+2) transport out via proton antiport (periplasm)
   Nickel [cytosol] + H+ [periplasm] => H+ [cytosol] + Nickel [periplasm]

16. Nickel transport via ABC system (uptake, periplasm), EC 3.6.3.24
   ATP [cytosol] + H2O [cytosol] + Nickel [periplasm] => ADP [cytosol] + H+ [cytosol] + Nickel [cytosol] + Phosphate [cytosol]
   Genes: mgtA [WP_025012214_1]

Genes: LGAS_RS09305, LGAS_RS08980, LGAS_RS09235, LGAS_RS00750, LGAS_RS07515, LGAS_RS00085, mgtA